Path2Models BMID000000140869: Selenocompound metabolism
Organism: Mycobacterium marinum (strain ATCC BAA-535 / M)
13 reactions and 19 genes.
The model assigns no subsystems; reactions are grouped by the KEGG pathway of their KEGG reaction, so a group may be only a fragment of its pathway. Arrows are two-way because the pipeline did not curate directions.

1. Hydrogen selenide:NADP+ oxidoreductase (MNXR15372_i), EC 1.8.1.2, 1.8.1.9
   2 H(+) + 3 H2O + 3 NADP(+) + hydrogen selenide <-> 5 H(+) + selenous acid + 3 NADPH  (intracellular)
   Genes: MMAR_5477
   KEGG R03596

2. R09367 (MNXR61124_i)
   H(+) + selenous acid + 4 glutathione <-> glutathione disulfide(2-) + 3 H2O + selenodiglutathione(2-)  (intracellular)
   KEGG R09367

3. ATP:selenide, water phosphotransferase (MNXR4805_i), EC 2.7.9.3
   H2O + ATP + hydrogen selenide <-> H(+) + selenophosphate + AMP + phosphate  (intracellular)
   Genes: MMAR_5189 or MetaCyc_GJOB_5234_MONOMER
   KEGG R03595

4. selenophosphate:L-seryl-tRNASec selenium transferase (MNXR55909_i), EC 2.9.1.1
   H(+) + phosphate + L-selenocysteinyl-tRNA(Sec) <-> selenophosphate + L-seryl-tRNA(Sec)  (intracellular)
   Genes: MMAR_5190 or MetaCyc_GJOB_5236_MONOMER
   KEGG R08219

5. L-selenocysteine selenide-lyase (L-alanine-forming) (MNXR57189_i), EC 4.4.1.16
   H(+) + L-alanine zwitterion + an oxidized electron acceptor + hydrogen selenide <-> AH2 + L-selenocysteine zwitterion  (intracellular)
   Genes: MMAR_2269 or MetaCyc_GJOB_5257_MONOMER
   KEGG R03599

6. O-phosphorylhomoserine:selenocysteine Se-(3-amino-3-carboxypropyl)transferase (MNXR15849_i), EC 2.5.1.-, 2.5.1.48
   H(+) + O-phosphonato-L-homoserine(2-) + L-selenocysteine zwitterion <-> H(+) + L-selenocystathionine + phosphate  (intracellular)
   Genes: MMAR_4388
   KEGG R04944

7. O4-succinyl-L-homoserine:L-selenocysteine Se-(3-amino-3-carboxypropyl)transferase (MNXR11613_i), EC 2.5.1.48
   H(+) + L-selenocystathionine + succinate(2-) <-> L-selenocysteine zwitterion + O-succinyl-L-homoserinate(1-)  (intracellular)
   Genes: MMAR_4388
   KEGG R04946

8. Selenocystathionine L-homocysteine-lyase (deaminating) (MNXR15847_i), EC 4.4.1.8
   2 H(+) + NH4(+) + pyruvate + selenohomocysteine <-> 2 H(+) + L-selenocystathionine + H2O  (intracellular)
   Genes: MMAR_3453
   KEGG R04941

9. ATP:selenate adenylyltransferase (MNXR55908_i), EC 2.7.7.4
   2 H(+) + selenic acid + ATP <-> 2 H(+) + diphosphate(3-) + adenosine 5'-phosphoselenate  (intracellular)
   Genes: MMAR_4132 or MMAR_4133 or MMAR_4263 or MetaCyc_GJOB_4164_MONOMER or MetaCyc_GJOB_4165_MONOMER or MetaCyc_GJOB_4297_MONOMER
   KEGG R04929

10. Selenomethionine:tRNAMet ligase (AMP-forming) (MNXR59708_i), EC 6.1.1.10
   diphosphate(3-) + AMP + Sem-tRNA(Met) <-> L-selenomethionine + ATP + tRNA(Met)  (intracellular)
   Genes: MMAR_4481
   KEGG R04773

11. 5-methyltetrahydropteroyltri-L-glutamate:L-selenohomocysteine Se-methyltransferase (MNXR61122_i), EC 2.1.1.13, 2.1.1.14
   5 H(+) + L-selenomethionine + tetrahydropteroyltri-L-glutamate(4-) <-> 5 H(+) + selenohomocysteine + 5-methyltetrahydropteroyltri-L-glutamate(4-)  (intracellular)
   Genes: MMAR_4328 or MMAR_4825 or MetaCyc_GJOB_4361_MONOMER
   KEGG R09365

12. Se-methyl-L-selenocysteine methaneselenol-lyase (deaminating; pyruvate-forming) (MNXR61123_i), EC 4.4.1.16
   H2O + Se-methyl-L-selenocysteine zwitterion <-> NH4(+) + pyruvate + methylselenol  (intracellular)
   Genes: MMAR_2269
   KEGG R09366

13. methaneselenol:NADP+ oxidoreductase (MNXR61128_i), EC 1.8.1.9
   2 H2O + 2 NADP(+) + methylselenol <-> 2 H(+) + Methylselenic acid + 2 NADPH  (intracellular)
   Genes: MMAR_5477
   KEGG R09372

Genes: MMAR_5477, MMAR_5189, MetaCyc_GJOB_5234_MONOMER, MMAR_4481, MMAR_4388, MMAR_2269, MetaCyc_GJOB_5257_MONOMER, MMAR_4132, MMAR_4133, MMAR_4263, MetaCyc_GJOB_4164_MONOMER, MetaCyc_GJOB_4165_MONOMER, MetaCyc_GJOB_4297_MONOMER, MMAR_5190, MetaCyc_GJOB_5236_MONOMER, MMAR_3453, MMAR_4328, MMAR_4825, MetaCyc_GJOB_4361_MONOMER